Transport, Outer Membrane Porin in an organism or community that the file does not name (part 2 of 2)
Subsystem of SRR9274971.asm1 (Gibbons-Lab/2021_microbiome_course_data), a genome-scale metabolic model of an organism or community that the file does not name. It holds 287 reactions and 12 genes.
The model file names no subsystems; reactions are grouped by the subsystem or pathway that their identifiers have in BiGG, VMH, KEGG or MetaCyc, so a group may be only a fragment of its pathway.

142. Glyceraldehyde transport via diffusion (extracellular to periplasm) (GLYALDtex)
   D-Glyceraldehyde [extracellular space] <=> D-Glyceraldehyde [periplasm]
   Genes: k141_187_3 or k141_48_3 or k141_548_2 or k141_810_2 or k141_947_5

143. Glycine betaine transport via diffusion (extracellular to periplasm) (GLYBtex)
   Glycine betaine [extracellular space] <=> Glycine betaine [periplasm]
   Genes: k141_187_3 or k141_48_3 or k141_548_2 or k141_810_2 or k141_947_5

144. Glycerol-2-phosphate transport via diffusion (extracellular to periplasm) (GLYC2Ptex)
   Glycerol 2-phosphate [extracellular space] <=> Glycerol 2-phosphate [periplasm]
   Genes: k141_187_3 or k141_48_3 or k141_548_2 or k141_810_2 or k141_947_5

145. Glycerol-3-phosphate transport via diffusion (extracellular to periplasm) (GLYC3Ptex)
   Glycerol 3-phosphate [extracellular space] <=> Glycerol 3-phosphate [periplasm]
   Genes: k141_187_3 or k141_48_3 or k141_548_2 or k141_810_2 or k141_947_5

146. D-glycerate transport via diffusion (extracellular to periplasm) (GLYCAtex)
   (R)-Glycerate [extracellular space] <=> (R)-Glycerate [periplasm]
   Genes: k141_187_3 or k141_48_3 or k141_548_2 or k141_810_2 or k141_947_5

147. Glycolate transport via diffusion (extracellular to periplasm) (GLYCLTtex)
   Glycolate [extracellular space] <=> Glycolate [periplasm]
   Genes: k141_187_3 or k141_48_3 or k141_548_2 or k141_810_2 or k141_947_5

148. Glycerol transport via diffusion (extracellular to periplasm) (GLYCtex)
   Glycerol [extracellular space] <=> Glycerol [periplasm]
   Genes: k141_187_3 or k141_48_3 or k141_548_2 or k141_810_2 or k141_947_5

149. Glycine transport via diffusion (extracellular to periplasm) (GLYtex)
   Glycine [extracellular space] <=> Glycine [periplasm]
   Genes: k141_187_3 or k141_48_3 or k141_548_2 or k141_810_2 or k141_947_5

150. GMP transport via diffusion (extracellular to periplasm) (GMPtex)
   GMP [extracellular space] <=> GMP [periplasm]
   Genes: k141_187_3 or k141_48_3 or k141_548_2 or k141_810_2 or k141_947_5

151. Guanosine transport via diffusion (extracellular to periplasm) (GSNtex)
   Guanosine [extracellular space] <=> Guanosine [periplasm]
   Genes: k141_187_3 or k141_48_3 or k141_548_2 or k141_810_2 or k141_947_5

152. Glutathione transport via diffusion (extracellular to periplasm) (GTHRDtex)
   Reduced glutathione [extracellular space] <=> Reduced glutathione [periplasm]
   Genes: k141_187_3 or k141_48_3 or k141_548_2 or k141_810_2 or k141_947_5

153. GTP transport via diffusion (extracellular to periplasm) (GTPtex)
   GTP [extracellular space] <=> GTP [periplasm]
   Genes: k141_187_3 or k141_48_3 or k141_548_2 or k141_810_2 or k141_947_5

154. Hydrogen peroxide transport via diffusion (external) (H2O2tex)
   Hydrogen peroxide [extracellular space] <=> Hydrogen peroxide [periplasm]
   Genes: k141_187_3 or k141_48_3 or k141_548_2 or k141_810_2 or k141_947_5 (can also be spontaneous)

155. H2O transport via diffusion (extracellular to periplasm) (H2Otex)
   H2O [extracellular space] <=> H2O [periplasm]
   Genes: k141_1075_3 or k141_1088_3 or k141_187_3 or k141_48_3 or k141_548_2 or k141_810_2 or k141_947_5 (can also be spontaneous)

156. H2s transport via diffusion (extracellular to periplasm) (H2Stex)
   Hydrogen sulfide [extracellular space] <=> Hydrogen sulfide [periplasm]
   Genes: k141_187_3 or k141_48_3 or k141_548_2 or k141_810_2 or k141_947_5

157. Hydrogen transport via diffusion (extracellular to periplasm) (H2tex)
   Hydrogen [extracellular space] <=> Hydrogen [periplasm]
   Genes: k141_187_3 or k141_48_3 or k141_548_2 or k141_810_2 or k141_947_5 or (k141_1074_6 and k141_709_3)

158. 3-hydroxycinnamic acid transport via diffusion (extracellular to periplasm) (HCINNMtex)
   3-hydroxycinnamic acid [extracellular space] <=> 3-hydroxycinnamic acid [periplasm]
   Genes: k141_187_3 or k141_48_3 or k141_548_2 or k141_810_2 or k141_947_5

159. Mercury (Hg+2) transport via diffusion (extracellular to periplasm) (HG2tex)
   Mercury charged 2 [extracellular space] <=> Mercury charged 2 [periplasm]
   Genes: k141_187_3 or k141_48_3 or k141_548_2 or k141_810_2 or k141_947_5

160. L-histidine transport via diffusion (extracellular to periplasm) (HIStex)
   L-Histidine [extracellular space] <=> L-Histidine [periplasm]
   Genes: k141_187_3 or k141_48_3 or k141_548_2 or k141_810_2 or k141_947_5

161. L-homoserine transport via diffusion (extracellular to periplasm) (HOMtex)
   L-Homoserine [extracellular space] <=> L-Homoserine [periplasm]
   Genes: k141_187_3 or k141_48_3 or k141_548_2 or k141_810_2 or k141_947_5

162. 3-(3-hydroxyphenyl)propionate transport via diffusion (extracellular to periplasm) (HPPPNtex)
   3-(3-hydroxy-phenyl)propionate [extracellular space] <=> 3-(3-hydroxy-phenyl)propionate [periplasm]
   Genes: k141_187_3 or k141_48_3 or k141_548_2 or k141_810_2 or k141_947_5

163. Hexanoate transport via diffusion (extracellular to periplasm) (HXAtex)
   Hexanoate (n-C6:0) [extracellular space] <=> Hexanoate (n-C6:0) [periplasm]
   Genes: k141_187_3 or k141_48_3 or k141_548_2 or k141_810_2 or k141_947_5

164. Hypoxanthine transport via diffusion (extracellular to periplasm) (HYXNtex)
   Hypoxanthine [extracellular space] <=> Hypoxanthine [periplasm]
   Genes: k141_187_3 or k141_48_3 or k141_548_2 or k141_810_2 or k141_947_5

165. Proton transport via diffusion (extracellular to periplasm) (Htex)
   H+ [extracellular space] <=> H+ [periplasm]
   Genes: k141_187_3 or k141_48_3 or k141_548_2 or k141_810_2 or k141_947_5

166. Citrate transport via diffusion extracellular to periplasm (ICITtex)
   Isocitrate [extracellular space] <=> Isocitrate [periplasm]
   Genes: k141_187_3 or k141_48_3 or k141_548_2 or k141_947_5

167. L-idonate transport via diffusion (extracellular to periplasm) (IDONtex)
   L-Idonate [extracellular space] <=> L-Idonate [periplasm]
   Genes: k141_187_3 or k141_48_3 or k141_548_2 or k141_810_2 or k141_947_5

168. L-isoleucine transport via diffusion (extracellular to periplasm) (ILEtex)
   L-Isoleucine [extracellular space] <=> L-Isoleucine [periplasm]
   Genes: k141_187_3 or k141_48_3 or k141_548_2 or k141_810_2 or k141_947_5

169. IMP transport via diffusion (extracellular to periplasm) (IMPtex)
   IMP [extracellular space] <=> IMP [periplasm]
   Genes: k141_187_3 or k141_48_3 or k141_548_2 or k141_810_2 or k141_947_5

170. Indole transport via diffusion (extracellular to periplasm) (INDOLEtex)
   Indole [extracellular space] <=> Indole [periplasm]
   Genes: k141_187_3 or k141_48_3 or k141_548_2 or k141_810_2 or k141_947_5

171. Inositol transport via diffusion (extracellular to periplasm) (INSTtex)
   Myo-Inositol [extracellular space] <=> Myo-Inositol [periplasm]
   Genes: k141_187_3 or k141_48_3 or k141_548_2 or k141_810_2 or k141_947_5

172. Isethionate transport via diffusion (extracellular to periplasm) (ISETACtex)
   Isethionic acid [extracellular space] <=> Isethionic acid [periplasm]
   Genes: k141_187_3 or k141_48_3 or k141_548_2 or k141_810_2 or k141_947_5

173. Potassium transport via diffusion (extracellular to periplasm) (Ktex)
   Potassium [extracellular space] <=> Potassium [periplasm]
   Genes: k141_187_3 or k141_48_3 or k141_548_2 or k141_810_2 or k141_947_5

174. L-alanyl-D-glutamate transport via diffusion (extracellular to periplasm) (LALADGLUtex)
   L-alanine-D-glutamate [extracellular space] <=> L-alanine-D-glutamate [periplasm]
   Genes: k141_187_3 or k141_48_3 or k141_548_2 or k141_947_5

175. L-alanyl-L-glutamate transport via diffusion (extracellular to periplasm) (LALALGLUtex)
   L-alanine-L-glutamate [extracellular space] <=> L-alanine-L-glutamate [periplasm]
   Genes: k141_187_3 or k141_48_3 or k141_548_2 or k141_947_5

176. Lactose transport via diffusion (extracellular to periplasm) (LCTStex)
   Lactose [extracellular space] <=> Lactose [periplasm]
   Genes: k141_187_3 or k141_48_3 or k141_548_2 or k141_810_2 or k141_947_5

177. L-leucine transport via diffusion (extracellular to periplasm) (LEUtex)
   L-Leucine [extracellular space] <=> L-Leucine [periplasm]
   Genes: k141_187_3 or k141_48_3 or k141_548_2 or k141_810_2 or k141_947_5

178. Lipoate transport via diffusion (extracellular to periplasm) (LIPOtex)
   Lipoate [extracellular space] <=> Lipoate [periplasm]
   Genes: k141_187_3 or k141_48_3 or k141_548_2 or k141_947_5

179. L-lysine transport via diffusion (extracellular to periplasm) (LYStex)
   L-Lysine [extracellular space] <=> L-Lysine [periplasm]
   Genes: k141_187_3 or k141_48_3 or k141_548_2 or k141_810_2 or k141_947_5

180. L-Lyxose transport via diffusion (extracellular to periplasm) (LYXtex)
   L-Lyxose [extracellular space] <=> L-Lyxose [periplasm]
   Genes: k141_187_3 or k141_48_3 or k141_548_2 or k141_810_2 or k141_947_5

181. L-lactate transport via diffusion (extracellular to periplasm) (L_LACtex)
   L-Lactate [extracellular space] <=> L-Lactate [periplasm]
   Genes: k141_187_3 or k141_48_3 or k141_548_2 or k141_810_2 or k141_947_5

182. D-Malate transport via diffusion (extracellular to periplasm) (MALDtex)
   D-Malate [extracellular space] <=> D-Malate [periplasm]
   Genes: k141_187_3 or k141_48_3 or k141_548_2 or k141_810_2 or k141_947_5

183. Malate transport via diffusion (extracellular to periplasm) (MALtex)
   L-Malate [extracellular space] <=> L-Malate [periplasm]
   Genes: k141_187_3 or k141_48_3 or k141_548_2 or k141_810_2 or k141_947_5

184. Mannose 6-phosphate transport via diffusion (extracellular to periplasm) (MAN6Ptex)
   D-Mannose 6-phosphate [extracellular space] <=> D-Mannose 6-phosphate [periplasm]
   Genes: k141_187_3 or k141_48_3 or k141_548_2 or k141_810_2 or k141_947_5

185. 2-O-alpha-mannosyl-D-glycerate transport via diffusion (extracellular to periplasm) (MANGLYCtex)
   2(alpha-D-Mannosyl)-D-glycerate [extracellular space] <=> 2(alpha-D-Mannosyl)-D-glycerate [periplasm]
   Genes: k141_187_3 or k141_48_3 or k141_548_2 or k141_810_2 or k141_947_5

186. D-mannose transport via diffusion (extracellular to periplasm) (MANtex)
   D-Mannose [extracellular space] <=> D-Mannose [periplasm]
   Genes: k141_187_3 or k141_48_3 or k141_548_2 or k141_810_2 or k141_947_5

187. Melibiose transport via diffusion (extracellular to periplasm) (MELIBtex)
   Melibiose [extracellular space] <=> Melibiose [periplasm]
   Genes: k141_187_3 or k141_48_3 or k141_548_2 or k141_810_2 or k141_947_5

188. Methanol transport via diffusion (extracellular to periplasm) (MEOHtex)
   Methanol [extracellular space] <=> Methanol [periplasm]
   Genes: k141_187_3 or k141_48_3 or k141_548_2 or k141_947_5 (can also be spontaneous)

189. D-methionine transport via diffusion (extracellular to periplasm) (METDtex)
   D-Methionine [extracellular space] <=> D-Methionine [periplasm]
   Genes: k141_187_3 or k141_48_3 or k141_548_2 or k141_810_2 or k141_947_5

190. L-methionine S-oxide diffusion (extracellular) (METSOX1tex)
   L-Methionine Sulfoxide [extracellular space] <=> L-Methionine Sulfoxide [periplasm]
   Genes: k141_187_3 or k141_48_3 or k141_548_2 or k141_810_2 or k141_947_5

191. L-methionine R-oxide diffusion (extracellular) (METSOX2tex)
   L-methionine-R-sulfoxide [extracellular space] <=> L-methionine-R-sulfoxide [periplasm]
   Genes: k141_187_3 or k141_48_3 or k141_548_2 or k141_810_2 or k141_947_5

192. L-methionine transport via diffusion (extracellular to periplasm) (METtex)
   L-Methionine [extracellular space] <=> L-Methionine [periplasm]
   Genes: k141_187_3 or k141_48_3 or k141_548_2 or k141_810_2 or k141_947_5

193. Magnesium (Mg+2) transport via diffusion (extracellular to periplasm) (MG2tex)
   Magnesium [extracellular space] <=> Magnesium [periplasm]
   Genes: k141_187_3 or k141_48_3 or k141_548_2 or k141_810_2 or k141_947_5

194. S-methyl-L-methionine transport via diffusion (extracellular to periplasm) (MMETtex)
   S-Methyl-L-methionine [extracellular space] <=> S-Methyl-L-methionine [periplasm]
   Genes: k141_187_3 or k141_48_3 or k141_548_2 or k141_810_2 or k141_947_5

195. Mannitol transport via diffusion (extracellular to periplasm) (MNLtex)
   D-Mannitol [extracellular space] <=> D-Mannitol [periplasm]
   Genes: k141_187_3 or k141_48_3 or k141_548_2 or k141_810_2 or k141_947_5

196. Manganese (Mn+2) transport via diffusion (extracellular to periplasm) (MNtex)
   Manganese [extracellular space] <=> Manganese [periplasm]
   Genes: k141_187_3 or k141_48_3 or k141_548_2 or k141_810_2 or k141_947_5

197. Molybdate transport via diffusion (extracellular to periplasm) (MOBDtex)
   Molybdate [extracellular space] <=> Molybdate [periplasm]
   Genes: k141_187_3 or k141_48_3 or k141_548_2 or k141_810_2 or k141_947_5

198. Methanesulfonate transport via diffusion (extracellular to periplasm) (MSO3tex)
   Methanesulfonate [extracellular space] <=> Methanesulfonate [periplasm]
   Genes: k141_187_3 or k141_48_3 or k141_548_2 or k141_810_2 or k141_947_5

199. Nitrious oxide transport via diffusion (extracellular to periplasm) (N2Otex)
   Nitrous oxide [extracellular space] <=> Nitrous oxide [periplasm]
   Genes: k141_187_3 or k141_48_3 or k141_548_2 or k141_810_2 or k141_947_5

200. Nicotinic acid transport via diffusion (extracellular to periplasm) (NACtex)
   Nicotinate [extracellular space] <=> Nicotinate [periplasm]
   Genes: k141_187_3 or k141_48_3 or k141_548_2 or k141_810_2 or k141_947_5

201. Sodium transport via diffusion (extracellular to periplasm) (NAtex)
   Sodium [extracellular space] <=> Sodium [periplasm]
   Genes: k141_187_3 or k141_48_3 or k141_548_2 or k141_810_2 or k141_947_5

202. Ammonia transport via diffusion (extracellular to periplasm) (NH4tex)
   Ammonium [extracellular space] <=> Ammonium [periplasm]
   Genes: k141_187_3 or k141_48_3 or k141_548_2 or k141_810_2 or k141_947_5 (can also be spontaneous)

203. Nickel transport via diffusion (extracellular to periplasm) (NI2tex)
   Nickel [extracellular space] <=> Nickel [periplasm]
   Genes: k141_187_3 or k141_48_3 or k141_548_2 or k141_810_2 or k141_947_5

204. NMN transport via diffusion (extracellular to periplasm) (NMNtex)
   NMN [extracellular space] <=> NMN [periplasm]
   Genes: k141_187_3 or k141_48_3 or k141_548_2 or k141_810_2 or k141_947_5

205. Nitrite transport via diffusion (extracellular to periplasm) (NO2tex)
   Nitrite [extracellular space] <=> Nitrite [periplasm]
   Genes: k141_187_3 or k141_48_3 or k141_548_2 or k141_810_2 or k141_947_5

206. Nitrate transport via diffusion (extracellular to periplasm) (NO3tex)
   Nitrate [extracellular space] <=> Nitrate [periplasm]
   Genes: k141_187_3 or k141_48_3 or k141_548_2 or k141_810_2 or k141_947_5

207. Nitric oxide transport via diffusion (extracellular to periplasm) (NOtex)
   Nitric oxide [extracellular space] <=> Nitric oxide [periplasm]
   Genes: k141_187_3 or k141_48_3 or k141_548_2 or k141_810_2 or k141_947_5

208. Superoxide anion transport via diffusion (extracellular to periplasm) (O2Stex)
   Superoxide anion [extracellular space] <=> Superoxide anion [periplasm]
   Genes: k141_187_3 or k141_48_3 or k141_548_2 or k141_810_2 or k141_947_5

209. Oxygen transport via diffusion (extracellular to periplasm) (O2tex)
   O2 [extracellular space] <=> O2 [periplasm]
   Genes: k141_187_3 or k141_48_3 or k141_548_2 or k141_810_2 or k141_947_5 (can also be spontaneous)

210. Oxaloacetate transport via diffusion extracellular to periplasm (OAAtex), EC 5.3.2.2
   Oxaloacetate [extracellular space] <=> Oxaloacetate [periplasm]
   Genes: k141_187_3 or k141_48_3 or k141_548_2 or k141_947_5

211. Octanoate transport via diffusion (extracellular to periplasm) (OCTAtex)
   Octanoate (n-C8:0) [extracellular space] <=> Octanoate (n-C8:0) [periplasm]
   Genes: k141_187_3 or k141_48_3 or k141_548_2 or k141_810_2 or k141_947_5

212. Ornithine transport via diffusion (extracellular to periplasm) (ORNtex)
   Ornithine [extracellular space] <=> Ornithine [periplasm]
   Genes: k141_187_3 or k141_48_3 or k141_548_2 or k141_810_2 or k141_947_5

213. Orotate transport via diffusion (extracellular to periplasm) (OROTtex)
   Orotate [extracellular space] <=> Orotate [periplasm]
   Genes: k141_187_3 or k141_48_3 or k141_548_2 or k141_810_2 or k141_947_5

214. Phenethylacetaldehyde transport via diffusion (extracellular to periplasm) (PACALDtex)
   Phenylacetaldehyde [extracellular space] <=> Phenylacetaldehyde [periplasm]
   Genes: k141_187_3 or k141_48_3 or k141_548_2 or k141_810_2 or k141_947_5

215. Phenethylamine transport via diffusion (extracellular to periplasm) (PEAMNtex)
   Phenethylamine [extracellular space] <=> Phenethylamine [periplasm]
   Genes: k141_187_3 or k141_48_3 or k141_548_2 or k141_810_2 or k141_947_5

216. Phosphoenolpyruvate transport via diffusion extracellular to periplasm (PEPtex)
   Phosphoenolpyruvate [extracellular space] <=> Phosphoenolpyruvate [periplasm]
   Genes: k141_187_3 or k141_48_3 or k141_548_2 or k141_947_5

217. L-phenylalanine transport via diffusion (extracellular to periplasm) (PHEtex)
   L-Phenylalanine [extracellular space] <=> L-Phenylalanine [periplasm]
   Genes: k141_187_3 or k141_48_3 or k141_548_2 or k141_810_2 or k141_947_5

218. Phosphate transport via diffusion (extracellular to periplasm) (PItex)
   Phosphate [extracellular space] <=> Phosphate [periplasm]
   Genes: k141_187_3 or k141_48_3 or k141_548_2 or k141_810_2 or k141_947_5

219. Pantothenate transport via diffusion (extracellular to periplasm) (PNTOtex)
   (R)-Pantothenate [extracellular space] <=> (R)-Pantothenate [periplasm]
   Genes: k141_187_3 or k141_48_3 or k141_548_2 or k141_810_2 or k141_947_5

220. Propanal transport via diffusion (extracellular to periplasm) (PPALtex)
   Propanal [extracellular space] <=> Propanal [periplasm]
   Genes: k141_187_3 or k141_48_3 or k141_548_2 or k141_810_2 or k141_947_5

221. Propionate transport via diffusion (PPAtex)
   Propionate (n-C3:0) [extracellular space] <=> Propionate (n-C3:0) [periplasm]
   Genes: k141_187_3 or k141_48_3 or k141_548_2 or k141_810_2 or k141_947_5

222. 3-phenylpropionate transport via diffusion (extracellular to periplasm) (PPPNtex)
   Phenylpropanoate [extracellular space] <=> Phenylpropanoate [periplasm]
   Genes: k141_187_3 or k141_48_3 or k141_548_2 or k141_810_2 or k141_947_5

223. Phosphonate transport via diffusion (extracellular to periplasm) (PPTtex)
   Phosphonate [extracellular space] <=> Phosphonate [periplasm]
   Genes: k141_187_3 or k141_48_3 or k141_548_2 or k141_810_2 or k141_947_5

224. L-Prolinylglycine transport via diffusion (extracellular to periplasm) (PROGLYtex)
   L-Prolinylglycine [extracellular space] <=> L-Prolinylglycine [periplasm]
   Genes: k141_187_3 or k141_48_3 or k141_548_2 or k141_810_2 or k141_947_5

225. L-proline transport via diffusion (extracellular to periplasm) (PROtex)
   L-Proline [extracellular space] <=> L-Proline [periplasm]
   Genes: k141_187_3 or k141_48_3 or k141_548_2 or k141_810_2 or k141_947_5

226. Psicoselysine transporter via diffusion (extracellular) (PSCLYStex)
   Psicoselysine [extracellular space] <=> Psicoselysine [periplasm]
   Genes: k141_187_3 or k141_48_3 or k141_548_2 or k141_810_2 or k141_947_5

227. Phospho-L-serine transport via diffusion (extracellular to periplasm) (PSERtex)
   O-Phospho-L-serine [extracellular space] <=> O-Phospho-L-serine [periplasm]
   Genes: k141_187_3 or k141_48_3 or k141_548_2 or k141_810_2 or k141_947_5

228. Pseudouridine transport via diffusion (extracellular to periplasm) (PSURItex)
   Pseudouridine [extracellular space] <=> Pseudouridine [periplasm]
   Genes: k141_187_3 or k141_48_3 or k141_548_2 or k141_947_5

229. Putrescine transport via diffusion (extracellular to periplasm) (PTRCtex)
   Putrescine [extracellular space] <=> Putrescine [periplasm]
   Genes: k141_187_3 or k141_48_3 or k141_548_2 or k141_810_2 or k141_947_5

230. Pyridoxamine transport via diffusion (extracellular) (PYDAMtex)
   Pyridoxamine [extracellular space] <=> Pyridoxamine [periplasm]
   Genes: k141_187_3 or k141_48_3 or k141_548_2 or k141_947_5

231. Pyridoxine transport via diffusion (extracellular) (PYDXNtex)
   Pyridoxine [extracellular space] <=> Pyridoxine [periplasm]
   Genes: k141_187_3 or k141_48_3 or k141_548_2 or k141_947_5

232. Pyridoxal transport via diffusion (extracellular) (PYDXtex)
   Pyridoxal [extracellular space] <=> Pyridoxal [periplasm]
   Genes: k141_187_3 or k141_48_3 or k141_548_2 or k141_947_5

233. Pyruvate transport via diffusion (extracellular to periplasm) (PYRtex)
   Pyruvate [extracellular space] <=> Pyruvate [periplasm]
   Genes: k141_187_3 or k141_48_3 or k141_548_2 or k141_810_2 or k141_947_5

234. Quinate transport via diffusion (extracellular to periplasm) (QUIN2tex)
   Quinate [extracellular space] <=> Quinate [periplasm]
   Genes: k141_187_3 or k141_48_3 or k141_548_2 or k141_947_5

235. Ribose 5-phosphate transport via diffusion (extracellular to periplasm) (R5Ptex)
   Alpha-D-Ribose 5-phosphate [extracellular space] <=> Alpha-D-Ribose 5-phosphate [periplasm]
   Genes: k141_187_3 or k141_48_3 or k141_548_2 or k141_810_2 or k141_947_5

236. Raffinose transport transport via diffusion extracellular to periplasm (RAFFtex)
   Raffinose [extracellular space] <=> Raffinose [periplasm]
   Genes: k141_187_3 or k141_48_3 or k141_548_2 or k141_947_5

237. Ribose transport via diffusion (extracellular to periplasm) (RIBtex)
   D-Ribose [extracellular space] <=> D-Ribose [periplasm]
   Genes: k141_187_3 or k141_48_3 or k141_548_2 or k141_810_2 or k141_947_5

238. L-rhamnose transport via diffusion (extracellular to periplasm) (RMNtex)
   L-Rhamnose [extracellular space] <=> L-Rhamnose [periplasm]
   Genes: k141_187_3 or k141_48_3 or k141_548_2 or k141_810_2 or k141_947_5

239. Salmochelin SX via diffusion extracellular to periplasm (SALCHSXtex)
   Salmochelin-SX [extracellular space] <=> Salmochelin-SX [periplasm]
   Genes: k141_187_3 or k141_48_3 or k141_548_2 or k141_947_5

240. D-sorbitol transport via diffusion (extracellular to periplasm) (SBTtex)
   D-Sorbitol [extracellular space] <=> D-Sorbitol [periplasm]
   Genes: k141_187_3 or k141_48_3 or k141_548_2 or k141_810_2 or k141_947_5

241. Selenate transport via diffusion (extracellular to periplasm) (SELtex)
   Selenate [extracellular space] <=> Selenate [periplasm]
   Genes: k141_187_3 or k141_48_3 or k141_548_2 or k141_947_5

242. L-serine transport via diffusion (extracellular to periplasm) (SERtex)
   L-Serine [extracellular space] <=> L-Serine [periplasm]
   Genes: k141_187_3 or k141_48_3 or k141_548_2 or k141_810_2 or k141_947_5

243. Shikimate transport via diffusion (extracellular to periplasm) (SKMtex)
   Shikimate [extracellular space] <=> Shikimate [periplasm]
   Genes: k141_187_3 or k141_48_3 or k141_548_2 or k141_810_2 or k141_947_5

244. Selenite transport via diffusion (extracellular to periplasm) (SLNTtex)
   Selenite [extracellular space] <=> Selenite [periplasm]
   Genes: k141_187_3 or k141_48_3 or k141_548_2 or k141_947_5

245. Sulfite transport via diffusion (extracellular to periplasm) (SO3tex)
   Sulfite [extracellular space] <=> Sulfite [periplasm]
   Genes: k141_187_3 or k141_48_3 or k141_548_2 or k141_810_2 or k141_947_5

246. Sulfate transport via diffusion (extracellular to periplasm) (SO4tex)
   Sulfate [extracellular space] <=> Sulfate [periplasm]
   Genes: k141_187_3 or k141_48_3 or k141_548_2 or k141_810_2 or k141_947_5

247. Spermidine transport via diffusion (extracellular to periplasm) (SPMDtex)
   Spermidine [extracellular space] <=> Spermidine [periplasm]
   Genes: k141_187_3 or k141_48_3 or k141_548_2 or k141_810_2 or k141_947_5

248. Succinate transport via diffusion (extracellular to periplasm) (SUCCtex)
   Succinate [extracellular space] <=> Succinate [periplasm]
   Genes: k141_187_3 or k141_48_3 or k141_548_2 or k141_810_2 or k141_947_5

249. Sucrose transport transport via diffusion (extracellular to periplasm) (SUCRtex)
   Sucrose [extracellular space] <=> Sucrose [periplasm]
   Genes: k141_187_3 or k141_48_3 or k141_548_2 or k141_947_5

250. Sucrose transport via permease (SUCtpp)
   Sucrose [periplasm] => Sucrose [cytosol]
   Genes: k141_6_296

251. Sulfoaceate transport via diffusion (extracellular to periplasm) (SULFACtex)
   Sulfoacetate [extracellular space] <=> Sulfoacetate [periplasm]
   Genes: k141_187_3 or k141_48_3 or k141_548_2 or k141_810_2 or k141_947_5

252. D Tagatose transport via diffusion extracellular to periplasm (TAGtex)
   D-Tagatose [extracellular space] <=> D-Tagatose [periplasm]
   Genes: k141_187_3 or k141_48_3 or k141_548_2 or k141_947_5

253. D-tartrate transport via diffusion (extracellular to periplasm) (TARTRDtex)
   D-tartrate [extracellular space] <=> D-tartrate [periplasm]
   Genes: k141_187_3 or k141_48_3 or k141_548_2 or k141_947_5

254. Tartrate transport via diffusion (extracellular to periplasm) (TARTRtex)
   L-tartrate [extracellular space] <=> L-tartrate [periplasm]
   Genes: k141_187_3 or k141_48_3 or k141_548_2 or k141_810_2 or k141_947_5

255. Taurine transport via diffusion (extracellular to periplasm) (TAURtex)
   Taurine [extracellular space] <=> Taurine [periplasm]
   Genes: k141_187_3 or k141_48_3 or k141_548_2 or k141_810_2 or k141_947_5

256. Thiocyanate transport via diffusion (extracellular to periplasm) (TCYNTtex)
   Thiocyanate [extracellular space] <=> Thiocyanate [periplasm]
   Genes: k141_187_3 or k141_48_3 or k141_548_2 or k141_810_2 or k141_947_5

257. Tetrathionate transport via diffusion extracellular to periplasm (TETtex)
   Tetrathionate [extracellular space] <=> Tetrathionate [periplasm]
   Genes: k141_187_3 or k141_48_3 or k141_548_2 or k141_947_5

258. Thymidine transport via diffusion (extracellular to periplasm) (THMDtex)
   Thymidine [extracellular space] <=> Thymidine [periplasm]
   Genes: k141_187_3 or k141_48_3 or k141_548_2 or k141_810_2 or k141_947_5

259. Thiamine transport via diffusion (extracellular to periplasm) (THMtex)
   Thiamin [extracellular space] <=> Thiamin [periplasm]
   Genes: k141_187_3 or k141_48_3 or k141_548_2 or k141_810_2 or k141_947_5

260. Phospho-L-threonine transport via diffusion (extracellular to periplasm) (THRPtex)
   L-Threonine O-3-phosphate [extracellular space] <=> L-Threonine O-3-phosphate [periplasm]
   Genes: k141_187_3 or k141_48_3 or k141_548_2 or k141_810_2 or k141_947_5

261. L-threonine transport via diffusion (extracellular to periplasm) (THRtex)
   L-Threonine [extracellular space] <=> L-Threonine [periplasm]
   Genes: k141_187_3 or k141_48_3 or k141_548_2 or k141_810_2 or k141_947_5

262. Thymine transport via diffusion (extracellular to periplasm) (THYMtex)
   Thymine [extracellular space] <=> Thymine [periplasm]
   Genes: k141_187_3 or k141_48_3 or k141_548_2 or k141_810_2 or k141_947_5

263. Trimethylamine N-oxide transport via diffusion (extracellular to periplasm) (TMAOtex)
   Trimethylamine N-oxide [extracellular space] <=> Trimethylamine N-oxide [periplasm]
   Genes: k141_187_3 or k141_48_3 or k141_548_2 or k141_810_2 or k141_947_5

264. Trimethylamine transport via diffusion (extracellular to periplasm) (TMAtex)
   Trimethylamine [extracellular space] <=> Trimethylamine [periplasm]
   Genes: k141_187_3 or k141_48_3 or k141_548_2 or k141_810_2 or k141_947_5

265. Trehalose transport via diffusion (extracellular to periplasm) (TREtex)
   Trehalose [extracellular space] <=> Trehalose [periplasm]
   Genes: k141_187_3 or k141_48_3 or k141_548_2 or k141_810_2 or k141_947_5

266. L-tryptophan transport via diffusion (extracellular to periplasm) (TRPtex)
   L-Tryptophan [extracellular space] <=> L-Tryptophan [periplasm]
   Genes: k141_187_3 or k141_48_3 or k141_548_2 or k141_810_2 or k141_947_5

267. Thiosulfate transport via diffusion (extracellular to periplasm) (TSULtex)
   Thiosulfate [extracellular space] <=> Thiosulfate [periplasm]
   Genes: k141_187_3 or k141_48_3 or k141_548_2 or k141_810_2 or k141_947_5

268. Tetracycline transport via diffusion (extracellular to periplasm) (TTRCYCtex)
   Tetracycline [extracellular space] <=> Tetracycline [periplasm]
   Genes: k141_187_3 or k141_48_3 or k141_548_2 or k141_947_5

269. Tyramine transport via diffusion (extracellular to periplasm) (TYMtex)
   Tyramine [extracellular space] <=> Tyramine [periplasm]
   Genes: k141_187_3 or k141_48_3 or k141_548_2 or k141_810_2 or k141_947_5

270. Phopho-L-tyrosine transport via diffusion (extracellular to periplasm) (TYRPtex)
   Phosphotyrosine [extracellular space] <=> Phosphotyrosine [periplasm]
   Genes: k141_187_3 or k141_48_3 or k141_548_2 or k141_810_2 or k141_947_5

271. L-tyrosine transport via diffusion (extracellular to periplasm) (TYRtex)
   L-Tyrosine [extracellular space] <=> L-Tyrosine [periplasm]
   Genes: k141_187_3 or k141_48_3 or k141_548_2 or k141_810_2 or k141_947_5

272. UDP-N-acetyl-D-glucosamine transport via diffusion (extracellular to periplasm) (UACGAMtex)
   UDP-N-acetyl-D-glucosamine [extracellular space] <=> UDP-N-acetyl-D-glucosamine [periplasm]
   Genes: k141_187_3 or k141_48_3 or k141_548_2 or k141_810_2 or k141_947_5

273. UDP-N-acetyl-D-galactosamine transport via diffusion (extracellular to periplasm) (UDPACGALtex)
   UDP-N-acetyl-D-galactosamine [extracellular space] <=> UDP-N-acetyl-D-galactosamine [periplasm]
   Genes: k141_187_3 or k141_48_3 or k141_548_2 or k141_810_2 or k141_947_5

274. UDPgalactose transport via diffusion (extracellular to periplasm) (UDPGALtex)
   UDPgalactose [extracellular space] <=> UDPgalactose [periplasm]
   Genes: k141_187_3 or k141_48_3 or k141_548_2 or k141_810_2 or k141_947_5

275. UDP-D-glucuronate transport via diffusion (extracellular to periplasm) (UDPGLCURtex)
   UDP-D-glucuronate [extracellular space] <=> UDP-D-glucuronate [periplasm]
   Genes: k141_187_3 or k141_48_3 or k141_548_2 or k141_810_2 or k141_947_5

276. UDPglucose transport via diffusion (extracellular to periplasm) (UDPGtex)
   UDPglucose [extracellular space] <=> UDPglucose [periplasm]
   Genes: k141_187_3 or k141_48_3 or k141_548_2 or k141_810_2 or k141_947_5

277. UMP transport via diffusion (extracellular to periplasm) (UMPtex)
   UMP [extracellular space] <=> UMP [periplasm]
   Genes: k141_187_3 or k141_48_3 or k141_548_2 or k141_810_2 or k141_947_5

278. Uric acid transport (URATEtex)
   Urate [extracellular space] <=> Urate [periplasm]
   Genes: k141_187_3 or k141_48_3 or k141_548_2 or k141_947_5

279. Uracil transport via diffusion (extracellular to periplasm) (URAtex)
   Uracil [extracellular space] <=> Uracil [periplasm]
   Genes: k141_187_3 or k141_48_3 or k141_548_2 or k141_810_2 or k141_947_5

280. Urea transport via diffusion (extracellular to periplasm) (UREAtex)
   Urea [extracellular space] <=> Urea [periplasm]
   Genes: k141_187_3 or k141_48_3 or k141_548_2 or k141_810_2 or k141_947_5

281. L-valine transport via diffusion (extracellular to periplasm) (VALtex)
   L-Valine [extracellular space] <=> L-Valine [periplasm]
   Genes: k141_187_3 or k141_48_3 or k141_548_2 or k141_810_2 or k141_947_5

282. Xanthine transport via diffusion (extracellular to periplasm) (XANtex)
   Xanthine [extracellular space] <=> Xanthine [periplasm]
   Genes: k141_187_3 or k141_48_3 or k141_548_2 or k141_810_2 or k141_947_5

283. XMP transport via diffusion (extracellular to periplasm) (XMPtex)
   Xanthosine 5'-phosphate [extracellular space] <=> Xanthosine 5'-phosphate [periplasm]
   Genes: k141_187_3 or k141_48_3 or k141_548_2 or k141_810_2 or k141_947_5

284. Xanthosine transport via diffusion (extracellular to periplasm) (XTSNtex)
   Xanthosine [extracellular space] <=> Xanthosine [periplasm]
   Genes: k141_187_3 or k141_48_3 or k141_548_2 or k141_810_2 or k141_947_5

285. L-xylulose transport via diffusion (extracellular to periplasm) (XYLUtex)
   L-Xylulose [extracellular space] <=> L-Xylulose [periplasm]
   Genes: k141_187_3 or k141_48_3 or k141_548_2 or k141_810_2 or k141_947_5

286. D-xylose transport via diffusion (extracellular to periplasm) (XYLtex)
   D-Xylose [extracellular space] <=> D-Xylose [periplasm]
   Genes: k141_187_3 or k141_48_3 or k141_548_2 or k141_810_2 or k141_947_5

287. Zinc (Zn+2) transport via diffusion (extracellular to periplasm) (Zn2tex)
   Zinc [extracellular space] <=> Zinc [periplasm]
   Genes: k141_187_3 or k141_48_3 or k141_548_2 or k141_810_2 or k141_947_5